AGORA2 Streptococcus agalactiae FSL C1 487: Glutathione metabolism
Organism: Streptococcus agalactiae FSL C1 487
5 reactions and 6 genes.

1. Alanyl Aminopeptidase (Cys-Gly), EC 3.4.11.1, 3.4.11.2, 3.4.11.23, 3.4.13.-, 3.4.13.18
   L-cysteinylglycine + H2O -> L-cysteine + Glycine  (cytosol)
   Genes: (SAG0007_RS114405 or QOR44_RS04050) or SAG0007_RS121595
   Rhea 28786; KEGG R00899; MetaNetX MNXR95828

2. Gamma-Glutamylcysteine Synthetase, EC 6.3.2.2
   ATP + L-cysteine + L-glutamate -> ADP + gamma-L-Glutamyl-L-cysteine + H+ + phosphate  (cytosol)
   Genes: SAG0007_RS117325
   Rhea 13288; KEGG R00894; MetaNetX MNXR100074

3. Glutathione Synthetase, EC 6.3.2.3
   ATP + gamma-L-Glutamyl-L-cysteine + Glycine -> ADP + Reduced glutathione + H+ + phosphate  (cytosol)
   Genes: SAG0007_RS117325
   Rhea 13560; KEGG R00497; MetaNetX MNXR100450

4. glutathione disulfide reductase, EC 1.8.1.7
   2 Reduced glutathione + NADP+ <-> Oxidized glutathione + H+ + NADPH  (cytosol)
   Genes: SAG0007_RS120910
   MetaNetX MNXR2826

5. trypanothione:hydroperoxide oxidoreductase
   N1,N8-Bis(glutathionyl)spermidine + Hydroperoxide <-> H2O + ROH + Trypanothione disulfide  (cytosol)
   Genes: ahpC

Genes: SAG0007_RS114405, QOR44_RS04050, SAG0007_RS121595, SAG0007_RS117325, SAG0007_RS120910, ahpC